glycine synthesis in Arabidopsis thaliana
Subsystem of Arnold2014_fum2_Cntl_Loopless_Cyclic_D0 (HAHerrmann/FluxSamplingCol0Fum2), a genome-scale metabolic model of Arabidopsis thaliana. It holds 7 reactions and 17 genes.

reaction | equation | compartment | EC | gene rule | PMID
ThrA_c: Thr aldolase | Threonine => Acetaldehyde + Glycine | cytosol | 4.1.2.5 | THA1 [AT1G08630] | - Closed in the default model.
ACDOxRed_c: ACD oxidoreductase | H2O, water + Acetaldehyde + Nicotinamide adenine dinucleotide => H+, proton + Acetate + Nicotinamide adenine dinucleotide - reduced | cytosol | 1.2.1.3 | ALDH22A1 [AT3G66658] or ALDH2C4 [AT3G24503] or ALDH3F1 [AT4G36250] or ALDH3H1 [AT1G44170] or ALDH7B4 [AT1G54100] | - Closed in the default model.
CAT_h: Catalase | 2 Hydrogen peroxide => 2 H2O, water + O2, oxygen | chloroplast | 1.11.1.6 | 4*(CAT3 [AT1G20620] or CAT1 [AT1G20630] or CAT2 [AT4G35090]) | - Closed in the default model.
GCAO_h: GCA oxidase | O2, oxygen + Glycolate => Hydrogen peroxide + Glyoxylate | chloroplast | 1.1.3.15 | GOX1 [AT3G14420] or GOX2 [AT3G14415] | - Closed in the default model.
SGAT_h: Ser:GLX aminotransferase | Serine + Glyoxylate => Glycine + Hydroxypyruvate | chloroplast | 2.6.1.45 | 2*(AGT [AT2G13360] | - Closed in the default model.
GCEADH_h: GCEA dehydrogenase | Nicotinamide adenine dinucleotide - reduced + Hydroxypyruvate + H+, proton => Glycerate + Nicotinamide adenine dinucleotide | chloroplast | 1.1.1.29 | HPR [AT1G68010] | - Closed in the default model.
GGAT_h: Glu:GLX aminotransferase | Glutamate + Glyoxylate => Glycine + alpha-Ketoglutarate, 2-Oxoglutarate | chloroplast | 2.6.1.4 | GGT1 [AT1G23310] or AOAT2 [AT1G70580] | - Closed in the default model.

Genes: THA1, ALDH22A1, ALDH2C4, ALDH3F1, ALDH3H1, ALDH7B4, GOX1, GOX2, 4*, CAT3, CAT1, CAT2, 2*, AGT, HPR, GGT1, AOAT2